Glycerophospholipid metabolism in Staphylococcus epidermidis NIH04003 (part 2 of 2)
Subsystem of AGORA2 Staphylococcus epidermidis NIH04003, a genome-scale metabolic model of Staphylococcus epidermidis NIH04003, version 2.01. It holds 174 reactions and 66 genes.

89. isohexadecanoyl-1-acylglycerol-3-phosphate O-acyltransferase (ACOAAGPATI16), EC 2.3.1.51
   1-isohexadecanoyl-sn-glycerol 3-phosphate (14-methyl-pentadecanoyl, iso-C16) + fa6coa,Iso-C16:0 CoA Isohexadecanoyl-CoA -> CoA + H+ + 1,2-diisohexadecanoyl-sn-glycerol 3-phosphate (14-methyl-pentadecanoyl, iso-C16)  (cytosol)
   Genes: HMPREF1387_RS06210 or EQW00_RS05675 [WP_001830872.1]

90. isohexadecanoyl-phosphatidate cytidylyltransferase (DASYNI16), EC 2.7.7.41
   CTP + H+ + 1,2-diisohexadecanoyl-sn-glycerol 3-phosphate (14-methyl-pentadecanoyl, iso-C16) -> CDP-1,2-diisohexadecanoylglycerol (14-methyl-pentadecanoyl, iso-C16) + Diphosphate  (cytosol)
   Genes: HMPREF1387_RS08405 or EQW00_RS07940 [WP_001829499.1]

91. isohexadecanoyl-CDPdiacylglycerolsn-glycerol-3-phosphate 3-phosphatidyltransferase (PGSAI16), EC 2.7.8.5
   CDP-1,2-diisohexadecanoylglycerol (14-methyl-pentadecanoyl, iso-C16) + Glycerol 3-phosphate -> CMP + H+ + Phosphatidylglycerophosphate (14-methylpentadecanoyl, iso-C16)  (cytosol)
   Genes: pgsA [WP_001829485.1] or HMPREF1387_RS08295

92. isoheptadecanoyl-glycerol-3-phosphate O-acyltransferase (G3PATI17), EC 2.3.1.15
   Glycerol 3-phosphate + fa11coa, Iso-C17:0 CoA Isoheptadecanoyl-CoA -> 1-isoheptadecanoyl-sn-glycerol 3-phosphate (15-methyl-hexadecanoyl, iso-C17) + CoA  (cytosol)
   Genes: plsY [WP_002439653.1] or (HMPREF1387_RS08560 and HMPREF1387_RS07955)

93. isoheptadecanoyl-1-acylglycerol-3-phosphate O-acyltransferase (ACOAAGPATI17), EC 2.3.1.51
   1-isoheptadecanoyl-sn-glycerol 3-phosphate (15-methyl-hexadecanoyl, iso-C17) + fa11coa, Iso-C17:0 CoA Isoheptadecanoyl-CoA -> CoA + 1,2-diisoheptadecanoyl-sn-glycerol 3-phosphate (15-methyl-hexadecanoyl, iso-C17)  (cytosol)
   Genes: EQW00_RS05675 [WP_001830872.1] or HMPREF1387_RS06210

94. isoheptadecanoyl-phosphatidate cytidylyltransferase (DASYNI17), EC 2.7.7.41
   CTP + H+ + 1,2-diisoheptadecanoyl-sn-glycerol 3-phosphate (15-methyl-hexadecanoyl, iso-C17) -> CDP-1,2-diisoheptadecanoylglycerol (15-methyl-hexadecanoyl, iso-C17) + Diphosphate  (cytosol)
   Genes: HMPREF1387_RS08405 or EQW00_RS07940 [WP_001829499.1]

95. isoheptadecanoyl-CDPdiacylglycerolsn-glycerol-3-phosphate 3-phosphatidyltransferase (PGSAI17), EC 2.7.8.5
   CDP-1,2-diisoheptadecanoylglycerol (15-methyl-hexadecanoyl, iso-C17) + Glycerol 3-phosphate -> CMP + H+ + Phosphatidylglycerophosphate (15-methyl-hexadecanoyl, iso-C17)  (cytosol)
   Genes: pgsA [WP_001829485.1] or HMPREF1387_RS08295

96. isoheptadecanoyl-Phosphatidylglycerophosphate phosphohydrolase (PGPPI17), EC 3.1.3.27
   H2O + Phosphatidylglycerophosphate (15-methyl-hexadecanoyl, iso-C17) -> Phosphatidylglycerol (15-methyl-hexadecanoyl, iso-C17) + phosphate  (cytosol)

97. isoheptadecanoyl-CDPdiacylglycerol-serine O-phosphatidyltransferase (PSSAI17), EC 2.7.8.8
   CDP-1,2-diisoheptadecanoylglycerol (15-methyl-hexadecanoyl, iso-C17) + L-serine -> CMP + H+ + Phosphatidylserine (15-methyl-hexadecanoyl, iso-C17)  (cytosol)

98. isoheptadecanoyl-phosphatidylserine decarboxylase (PSDI17), EC 4.1.1.65
   H+ + Phosphatidylserine (15-methyl-hexadecanoyl, iso-C17) -> CO2 + Phosphatidylethanolamine (15-methyl-hexadecanoyl, iso-C17)  (cytosol)

99. isoheptadecanoyl-phosphatidic acid phosphatase (PAI17P), EC 3.1.3.4
   H2O + 1,2-diisoheptadecanoyl-sn-glycerol 3-phosphate (15-methyl-hexadecanoyl, iso-C17) -> 1,2-Diisoheptadecanoyl-sn-glycerol + phosphate  (cytosol)

100. isoheptadecanoyl-Diacylglycerol kinase (IHDGK), EC 2.7.1.107
   1,2-Diisoheptadecanoyl-sn-glycerol + ATP -> ADP + H+ + 1,2-diisoheptadecanoyl-sn-glycerol 3-phosphate (15-methyl-hexadecanoyl, iso-C17)  (cytosol)
   Genes: HMPREF1387_RS06940 or WP_001830377.1 or EQW00_RS06400 [WP_001831257.1]

101. glycerol-3-phosphate cytidylyltransferase (G3PCT), EC 2.7.7.39
   CTP + Glycerol 3-phosphate + H+ -> CDPglycerol + Diphosphate  (cytosol)
   Genes: HMPREF1387_RS10845 or tagD [WP_001833002.1]

102. Glycerol-3-Phosphate Dehydrogenase (NAD) (G3PD1), EC 1.1.1.94
   Glycerol 3-phosphate + NAD+ <-> Dihydroxyacetone phosphate + H+ + NADH  (cytosol)
   Genes: HMPREF1387_RS07380 or HMPREF1387_RS07380

103. Alkaline Phosphatase (ALKP), EC 3.1.3.1
   Dihydroxyacetone phosphate + H2O -> glycerone + phosphate  (cytosol)
   Genes: EQW00_RS01715 [WP_002456720.1] or uptA [WP_001831584.1] or HMPREF1387_RS03545

104. glycerol-3-phosphate dehydrogenase (NADP) (G3PD2), EC 1.1.1.94
   Glycerol 3-phosphate + NADP+ -> Dihydroxyacetone phosphate + H+ + NADPH  (cytosol)
   Genes: HMPREF1387_RS07380 or HMPREF1387_RS07380

105. glycerol-3-phosphate dehydrogenase (ubiquinone-8) (G3PD5), EC 1.1.99.5
   Glycerol 3-phosphate + Ubiquinone-8 -> Dihydroxyacetone phosphate + Ubiquinol-8  (cytosol)
   Genes: HMPREF1387_RS08205 or EQW00_RS07740 [WP_001832566.1]

106. glycerol-3-phosphate dehydrogenase (menaquinone-8) (G3PD6), EC 1.1.99.5
   Glycerol 3-phosphate + Menaquinone 8 -> Dihydroxyacetone phosphate + Menaquinol 8  (cytosol)
   Genes: EQW00_RS07740 [WP_001832566.1] or HMPREF1387_RS08205

107. glycerol-3-phosphate dehydrogenase (demethylmenaquinone-8) (G3PD7), EC 1.1.99.5
   2-Demethylmenaquinone 8 + Glycerol 3-phosphate -> 2-Demethylmenaquinol 8 + Dihydroxyacetone phosphate  (cytosol)
   Genes: HMPREF1387_RS08205 or EQW00_RS07740 [WP_001832566.1]

108. glycerol 3 phosphate dehydrogenase FAD irreversible (G3PD8i)
   FAD + Glycerol 3-phosphate -> Dihydroxyacetone phosphate + FADH2  (cytosol)
   Genes: EQW00_RS07740 [WP_001832566.1] or HMPREF1387_RS08205

109. Phosphatidylserine syntase (n-C18:0) (PSSA180), EC 2.7.8.8
   CDP-1,2-dioctadecanoylglycerol + L-serine -> CMP + H+ + phosphatidylserine (dioctadecanoyl, n-C18:0)  (cytosol)

110. Phosphatidylserine decarboxylase (n-C18:0) (PSD180), EC 4.1.1.65
   H+ + phosphatidylserine (dioctadecanoyl, n-C18:0) -> CO2 + phosphatidylethanolamine (dioctadecanoyl, n-C18:0)  (cytosol)

111. anteisopentadecanoyl-UDP-glucosyltransferase (monoglucosyl) (AIPDUDPMG)
   1,2-Dianteisopentadecanoyl-sn-glycerol + UDPglucose <-> H+ + Monoglucosyl-1,2 dianteisopentadecanoylglycerol + UDP  (cytosol)
   Genes: HMPREF1387_RS09470

112. anteisopentadecanoyl-UDP-glucosyltransferase (diglucosyl) (AIPDUDPG)
   Monoglucosyl-1,2 dianteisopentadecanoylglycerol + UDPglucose <-> Diglucosyl-1,2 dianteisopentadecanoylglycerol + H+ + UDP  (cytosol)
   Genes: HMPREF1387_RS09470

113. N-Acyl-L-amino-acid amidohydrolase (ALAAH)
   N-Acyl-L-amino acid + H2O <-> R total + H+ + L-2-Amino acid  (cytosol)
   Genes: EQW00_RS01085 [WP_001830510.1] or WP_002456745.1

114. 1,2-Diacyl-3-beta-D-galactosyl-sn-glycerol acylhydrolase (DABGGAH)
   D-Galactosyldiacylglycerol + 2 H2O <-> Galactosylglycerol + 2 R total + 2 H+  (cytosol)
   Genes: HMPREF1387_RS03140 or lip [WP_001832578.1] or HMPREF1387_RS02970

115. 6-carboxyhexanoate-CoA ligase (CHCOAL), EC 6.2.1.14
   ATP + CoA + Pimelate -> AMP + Pimeloyl-CoA + Diphosphate  (cytosol)

116. CTP:D-fructose-6-phosphate 1-phosphotransferase (CTPF6PT)
   CTP + D-Fructose 6-phosphate <-> CDP + D-Fructose 1,6-bisphosphate + H+  (cytosol)
   Genes: HMPREF1387_RS11290 or EQW00_RS11005 [WP_001832278.1] or HMPREF1387_RS11285

117. diacylglycerol kinase (n-C12:0) (DAGK120), EC 2.7.1.107
   1,2-Diacyl-sn-glycerol (didodecanoyl, n-C12:0) + ATP -> ADP + H+ + 1,2-didodecanoyl-sn-glycerol 3-phosphate  (cytosol)
   Genes: EQW00_RS06400 [WP_001831257.1] or WP_001830377.1 or HMPREF1387_RS06940

118. diacylglycerol kinase (n-C14:0) (DAGK140), EC 2.7.1.107
   1,2-Diacyl-sn-glycerol (ditetradecanoyl, n-C14:0) + ATP -> ADP + H+ + 1,2-ditetradecanoyl-sn-glycerol 3-phosphate  (cytosol)
   Genes: WP_001830377.1 or EQW00_RS06400 [WP_001831257.1] or HMPREF1387_RS06940

119. diacylglycerol kinase (n-C14:1) (DAGK141), EC 2.7.1.107
   1,2-Diacyl-sn-glycerol (ditetradec-7-enoyl, n-C14:1) + ATP -> ADP + H+ + 1,2-ditetradec-7-enoyl-sn-glycerol 3-phosphate  (cytosol)
   Genes: HMPREF1387_RS06940 or WP_001830377.1 or EQW00_RS06400 [WP_001831257.1]

120. diacylglycerol kinase (n-C16:0) (DAGK160), EC 2.7.1.107
   1,2-Diacyl-sn-glycerol (dihexadecanoyl, n-C16:0) + ATP -> ADP + H+ + 1,2-dihexadecanoyl-sn-glycerol 3-phosphate  (cytosol)
   Genes: WP_001830377.1 or EQW00_RS06400 [WP_001831257.1] or HMPREF1387_RS06940

121. diacylglycerol kinase (n-C16:1) (DAGK161), EC 2.7.1.107
   1,2-Diacyl-sn-glycerol (dihexadec-9-enoyl, n-C16:1) + ATP -> ADP + H+ + 1,2-dihexadec-9-enoyl-sn-glycerol 3-phosphate  (cytosol)
   Genes: WP_001830377.1 or EQW00_RS06400 [WP_001831257.1] or HMPREF1387_RS06940

122. diacylglycerol kinase (n-C18:1) (DAGK181), EC 2.7.1.107
   1,2-Diacyl-sn-glycerol (dioctadec-11-enoyl, n-C18:1) + ATP -> ADP + H+ + 1,2-dioctadec-11-enoyl-sn-glycerol 3-phosphate  (cytosol)
   Genes: HMPREF1387_RS06940 or EQW00_RS06400 [WP_001831257.1] or WP_001830377.1

123. Ethanolamine-Phosphate Cytidylyltransferase (EPCTX), EC 2.7.7.14
   (2-Aminoethyl)phosphonate + CTP + H+ -> CMP-2-aminoethylphosphonate + Diphosphate  (cytosol)
   Genes: HMPREF1387_RS06820

124. Glycerophosphodiester Phosphodiesterase (Glycerophosphocholine) (GPDDA1), EC 3.1.4.2, 3.1.4.46
   sn-Glycero-3-phosphocholine + H2O -> Choline + Glycerol 3-phosphate + H+  (cytosol)
   Genes: (EQW00_RS05705 [WP_001832720.1] or HMPREF1387_RS06240 or WP_002439066.1 or EQW00_RS08535 [WP_001830132.1] or HMPREF1387_RS08980 or HMPREF1387_RS02110 or WP_000958858.1) or HMPREF1387_RS09725

125. Choline dehydrogenase (NADP) (CHOLDH)
   Choline + NADP+ <-> betaine aldehyde + H+ + NADPH  (cytosol)
   Genes: HMPREF1387_RS11030 or HMPREF1387_RS10435 or WP_001832329.1

126. Choline Kinase (CHOLK), EC 2.7.1.32
   ATP + Choline -> ADP + choline phosphate(1-) + H+  (cytosol)
   Genes: WP_002445774.1 or HMPREF1387_RS11120

127. Phosphatidylcholine:Sterol O-Acyltransferase (HMR_0634), EC 2.3.1.43
   cholesterol + Phosphatidylcholine -> lysophosphatidylcholine + cholesterol ester  (cytosol)
   Genes: WP_002456777.1 or HMPREF1387_RS02690

128. Lysolecithin 2,3-acylmutase (LPCHOL23AM)
   2-Acyl-Sn-Glycero-3-Phosphocholine <-> lysophosphatidylcholine  (cytosol)
   Genes: HMPREF1387_RS04265 or glmM [WP_002457133.1] or HMPREF1387_RS00430

129. Lysoplasmalogen Ethanolamine Phosphohydrolase (HMR_7606), EC 3.1.4.38
   1-(1-Alkenyl)-Sn-Glycero-3-Phosphoethanolamine + H2O -> 1-(1-Alkenyl)-Sn-Glycerol + O-phosphonatoethanaminium(1-) + H+  (cytosol)
   Genes: WP_002456808.1

130. Phosphoethanolamine Cytidyltransferase (PETHCT), EC 2.7.7.14
   CTP + O-phosphonatoethanaminium(1-) + H+ -> CDP-ethanolamine(1-) + Diphosphate  (cytosol)
   Genes: HMPREF1387_RS06820

131. Alkyl Acylglycerol Phosphoethanolamine Transferase (AGLPET)
   1-alkyl 2-acylglycerol + CDP-ethanolamine(1-) + H+ -> 1-alkyl 2-acylglycerol 3-phosphoethanolamine + CMP + H2O  (cytosol)
   Genes: HMPREF1387_RS08790 or WP_002446226.1

132. S-Adenosyl-L-Methionine:Ethanolamine-Phosphate N-Methyltransferase (r0480), EC 2.1.1.103
   S-Adenosyl-L-methionine + O-phosphonatoethanaminium(1-) <-> N-methylethanolaminium phosphate(1-) + S-Adenosyl-L-homocysteine + H+  (cytosol)
   Genes: cobA [WP_002438313.1]

133. CTP:N-methylethanolamine-phosphate cytidylyltransferase (MEAPCT)
   N-methylethanolaminium phosphate(1-) + CTP + H+ <-> CDP-N-methylethanolamine + Diphosphate  (cytosol)
   Genes: EQW00_RS11040 [WP_001832311.1] or HMPREF1387_RS11320

134. anteisopentadecanoyl-Diacylglycerol kinase (IAPDGK), EC 2.7.1.107
   1,2-Dianteisopentadecanoyl-sn-glycerol + ATP -> ADP + H+ + 1,2-dianteisopentadecanoyl-sn-glycerol 3-phosphate (12-methyl-tetradecanoyl, anteiso-C15)  (cytosol)
   Genes: HMPREF1387_RS06940 or WP_001830377.1 or EQW00_RS06400 [WP_001831257.1]

135. isohexadecanoyl-Diacylglycerol kinase (IHXDGK), EC 2.7.1.107
   1,2-Diisohexadecanoyl-sn-glycerol + ATP -> ADP + H+ + 1,2-diisohexadecanoyl-sn-glycerol 3-phosphate (14-methyl-pentadecanoyl, iso-C16)  (cytosol)
   Genes: HMPREF1387_RS06940 or WP_001830377.1 or EQW00_RS06400 [WP_001831257.1]

136. isopentadecanoyl-Diacylglycerol kinase (IPDGK), EC 2.7.1.107
   1,2-Diisopentadecanoyl-sn-glycerol + ATP -> ADP + H+ + 1,2-diisopentadecanoyl-sn-glycerol 3-phosphate (13-methyl-tetradecanoyl, iso-C15)  (cytosol)
   Genes: HMPREF1387_RS06940 or WP_001830377.1 or EQW00_RS06400 [WP_001831257.1]

137. isotetradecanoyl-Diacylglycerol kinase (ITDGK), EC 2.7.1.107
   1,2-Diisotetradecanoyl-sn-glycerol + ATP -> ADP + H+ + 1,2-diisotetradecanoyl-sn-glycerol 3-phosphate (12-methyl-tridecanoyl, iso-C14)  (cytosol)
   Genes: HMPREF1387_RS06940 or WP_001830377.1 or EQW00_RS06400 [WP_001831257.1]

138. Lysophospholipase L1 (2-acylglycerophosphoethanolamine, n-C12:0) (LPLIPAL1E120), EC 3.1.1.5
   1-Acyl-sn-glycero-3-phosphoethanolamine (n-C12:0) + H2O -> laurate + sn-Glycero-3-phosphoethanolamine + H+  (cytosol)
   Genes: EQW00_RS05520 [WP_001830886.1] or HMPREF1387_RS08200 or HMPREF1387_RS06055 or EQW00_RS07735 [WP_002456557.1]

139. Glycerophosphodiester phosphodiesterase (Glycerophosphoethanolamine) (GPDDA2), EC 3.1.4.46
   sn-Glycero-3-phosphoethanolamine + H2O -> Ethanolamine + Glycerol 3-phosphate + H+  (cytosol)
   Genes: (HMPREF1387_RS06240 or HMPREF1387_RS08980 or EQW00_RS08535 [WP_001830132.1] or WP_002439066.1 or HMPREF1387_RS02110 or WP_000958858.1 or EQW00_RS05705 [WP_001832720.1]) or HMPREF1387_RS09725

140. Lysophospholipase L1 (2-acylglycerophosphoethanolamine, n-C14:0) (LPLIPAL1E140), EC 3.1.1.5
   1-Acyl-sn-glycero-3-phosphoethanolamine (n-C14:0) + H2O -> sn-Glycero-3-phosphoethanolamine + H+ + tetradecanoate (n-C14:0)  (cytosol)
   Genes: EQW00_RS07735 [WP_002456557.1] or EQW00_RS05520 [WP_001830886.1] or HMPREF1387_RS08200 or HMPREF1387_RS06055

141. Lysophospholipase L1 (2-acylglycerophosphoethanolamine, n-C14:1) (LPLIPAL1E141), EC 3.1.1.5
   1-Acyl-sn-glycero-3-phosphoethanolamine (n-C14:1) + H2O -> sn-Glycero-3-phosphoethanolamine + H+ + tetradecenoate (n-C14:1)  (cytosol)
   Genes: HMPREF1387_RS06055 or EQW00_RS05520 [WP_001830886.1] or HMPREF1387_RS08200 or EQW00_RS07735 [WP_002456557.1]

142. Lysophospholipase L1 (2-acylglycerophosphoethanolamine, n-C16:0) (LPLIPAL1E160), EC 3.1.1.5
   1-Acyl-sn-glycero-3-phosphoethanolamine (n-C16:0) + H2O -> sn-Glycero-3-phosphoethanolamine + H+ + Hexadecanoate (n-C16:0)  (cytosol)
   Genes: EQW00_RS07735 [WP_002456557.1] or HMPREF1387_RS06055 or HMPREF1387_RS08200 or EQW00_RS05520 [WP_001830886.1]

143. Lysophospholipase L1 (2-acylglycerophosphoethanolamine, n-C16:1) (LPLIPAL1E161), EC 3.1.1.5
   1-Acyl-sn-glycero-3-phosphoethanolamine (n-C16:1) + H2O -> sn-Glycero-3-phosphoethanolamine + H+ + Hexadecenoate (n-C16:1)  (cytosol)
   Genes: EQW00_RS05520 [WP_001830886.1] or HMPREF1387_RS08200 or HMPREF1387_RS06055 or EQW00_RS07735 [WP_002456557.1]

144. Lysophospholipase L1 (2-acylglycerophosphoethanolamine, n-C18:0) (LPLIPAL1E180), EC 3.1.1.5
   1-Acyl-sn-glycero-3-phosphoethanolamine (n-C18:0) + H2O -> sn-Glycero-3-phosphoethanolamine + H+ + octadecanoate (n-C18:0)  (cytosol)
   Genes: EQW00_RS07735 [WP_002456557.1] or EQW00_RS05520 [WP_001830886.1] or HMPREF1387_RS08200 or HMPREF1387_RS06055

145. Lysophospholipase L1 (2-acylglycerophosphoethanolamine, n-C18:1) (LPLIPAL1E181), EC 3.1.1.5
   1-Acyl-sn-glycero-3-phosphoethanolamine (n-C18:1) + H2O -> sn-Glycero-3-phosphoethanolamine + H+ + octadecenoate (n-C18:1)  (cytosol)
   Genes: HMPREF1387_RS08200 or EQW00_RS05520 [WP_001830886.1] or HMPREF1387_RS06055 or EQW00_RS07735 [WP_002456557.1]

146. Lysophospholipase L1 (2-acylglycerophosphoglycerol, n-C12:0) (LPLIPAL1G120), EC 3.1.1.5
   1-Acyl-sn-glycero-3-phosphoglycerol (n-C12:0) + H2O -> laurate + Glycerophosphoglycerol + H+  (cytosol)
   Genes: HMPREF1387_RS08200 or EQW00_RS05520 [WP_001830886.1] or HMPREF1387_RS06055 or EQW00_RS07735 [WP_002456557.1]

147. Glycerophosphodiester phosphodiesterase (Glycerophosphoglycerol) (GPDDA4), EC 3.1.4.46
   Glycerophosphoglycerol + H2O -> Glycerol 3-phosphate + Glycerol + H+  (cytosol)
   Genes: (EQW00_RS05705 [WP_001832720.1] or HMPREF1387_RS06240 or WP_002439066.1 or EQW00_RS08535 [WP_001830132.1] or HMPREF1387_RS08980 or HMPREF1387_RS02110 or WP_000958858.1) or HMPREF1387_RS09725

148. Lysophospholipase L1 (2-acylglycerophosphoglycerol, n-C14:0) (LPLIPAL1G140), EC 3.1.1.5
   1-Acyl-sn-glycero-3-phosphoglycerol (n-C14:0) + H2O -> Glycerophosphoglycerol + H+ + tetradecanoate (n-C14:0)  (cytosol)
   Genes: EQW00_RS07735 [WP_002456557.1] or HMPREF1387_RS06055 or EQW00_RS05520 [WP_001830886.1] or HMPREF1387_RS08200

149. Lysophospholipase L1 (2-acylglycerophosphoglycerol, n-C14:1) (LPLIPAL1G141), EC 3.1.1.5
   1-Acyl-sn-glycero-3-phosphoglycerol (n-C14:1) + H2O -> Glycerophosphoglycerol + H+ + tetradecenoate (n-C14:1)  (cytosol)
   Genes: EQW00_RS07735 [WP_002456557.1] or HMPREF1387_RS06055 or HMPREF1387_RS08200 or EQW00_RS05520 [WP_001830886.1]

150. Lysophospholipase L1 (2-acylglycerophosphoglycerol, n-C16:0) (LPLIPAL1G160), EC 3.1.1.5
   1-Acyl-sn-glycero-3-phosphoglycerol (n-C16:0) + H2O -> Glycerophosphoglycerol + H+ + Hexadecanoate (n-C16:0)  (cytosol)
   Genes: EQW00_RS05520 [WP_001830886.1] or HMPREF1387_RS08200 or HMPREF1387_RS06055 or EQW00_RS07735 [WP_002456557.1]

151. Lysophospholipase L1 (2-acylglycerophosphoglycerol, n-C16:1) (LPLIPAL1G161), EC 3.1.1.5
   1-Acyl-sn-glycero-3-phosphoglycerol (n-C16:1) + H2O -> Glycerophosphoglycerol + H+ + Hexadecenoate (n-C16:1)  (cytosol)
   Genes: HMPREF1387_RS06055 or EQW00_RS05520 [WP_001830886.1] or HMPREF1387_RS08200 or EQW00_RS07735 [WP_002456557.1]

152. Lysophospholipase L1 (2-acylglycerophosphoglycerol, n-C18:0) (LPLIPAL1G180), EC 3.1.1.5
   1-Acyl-sn-glycero-3-phosphoglycerol (n-C18:0) + H2O -> Glycerophosphoglycerol + H+ + octadecanoate (n-C18:0)  (cytosol)
   Genes: HMPREF1387_RS08200 or EQW00_RS05520 [WP_001830886.1] or HMPREF1387_RS06055 or EQW00_RS07735 [WP_002456557.1]

153. Lysophospholipase L1 (2-acylglycerophosphoglycerol, n-C18:1) (LPLIPAL1G181), EC 3.1.1.5
   1-Acyl-sn-glycero-3-phosphoglycerol (n-C18:1) + H2O -> Glycerophosphoglycerol + H+ + octadecenoate (n-C18:1)  (cytosol)
   Genes: EQW00_RS07735 [WP_002456557.1] or HMPREF1387_RS08200 or EQW00_RS05520 [WP_001830886.1] or HMPREF1387_RS06055

154. Lysophospholipase L2 (2-acylglycerophosphotidate, n-C12:0) (LPLIPAL2A120), EC 3.1.1.5
   2-dodecanoyl-sn-glycerol 3-phosphate + H2O -> laurate + Glycerol 3-phosphate + 2 H+  (cytosol)
   Genes: EQW00_RS07735 [WP_002456557.1] or EQW00_RS05520 [WP_001830886.1] or HMPREF1387_RS08200 or HMPREF1387_RS06055

155. Lysophospholipase L2 (2-acylglycerophosphotidate, n-C14:0) (LPLIPAL2A140), EC 3.1.1.5
   2-tetradecanoyl-sn-glycerol 3-phosphate + H2O -> Glycerol 3-phosphate + 2 H+ + tetradecanoate (n-C14:0)  (cytosol)
   Genes: HMPREF1387_RS06055 or EQW00_RS05520 [WP_001830886.1] or HMPREF1387_RS08200 or EQW00_RS07735 [WP_002456557.1]

156. Lysophospholipase L2 (2-acylglycerophosphotidate, n-C14:1) (LPLIPAL2A141), EC 3.1.1.5
   2-tetradec-7-enoyl-sn-glycerol 3-phosphate + H2O -> Glycerol 3-phosphate + 2 H+ + tetradecenoate (n-C14:1)  (cytosol)
   Genes: HMPREF1387_RS06055 or EQW00_RS05520 [WP_001830886.1] or HMPREF1387_RS08200 or EQW00_RS07735 [WP_002456557.1]

157. Lysophospholipase L2 (2-acylglycerophosphotidate, n-C16:0) (LPLIPAL2A160), EC 3.1.1.5
   2-hexadecanoyl-sn-glycerol 3-phosphate + H2O -> Glycerol 3-phosphate + 2 H+ + Hexadecanoate (n-C16:0)  (cytosol)
   Genes: HMPREF1387_RS06055 or HMPREF1387_RS08200 or EQW00_RS05520 [WP_001830886.1] or EQW00_RS07735 [WP_002456557.1]

158. Lysophospholipase L2 (2-acylglycerophosphotidate, n-C16:1) (LPLIPAL2A161), EC 3.1.1.5
   2-hexadec-9-enoyl-sn-glycerol 3-phosphate + H2O -> Glycerol 3-phosphate + 2 H+ + Hexadecenoate (n-C16:1)  (cytosol)
   Genes: EQW00_RS05520 [WP_001830886.1] or HMPREF1387_RS08200 or HMPREF1387_RS06055 or EQW00_RS07735 [WP_002456557.1]

159. Lysophospholipase L2 (2-acylglycerophosphotidate, n-C18:0) (LPLIPAL2A180), EC 3.1.1.5
   2-octadecanoyl-sn-glycerol 3-phosphate + H2O -> Glycerol 3-phosphate + 2 H+ + octadecanoate (n-C18:0)  (cytosol)
   Genes: EQW00_RS07735 [WP_002456557.1] or HMPREF1387_RS08200 or EQW00_RS05520 [WP_001830886.1] or HMPREF1387_RS06055

160. Lysophospholipase L2 (2-acylglycerophosphotidate, n-C18:1) (LPLIPAL2A181), EC 3.1.1.5
   2-octadec-11-enoyl-sn-glycerol 3-phosphate + H2O -> Glycerol 3-phosphate + 2 H+ + octadecenoate (n-C18:1)  (cytosol)
   Genes: HMPREF1387_RS06055 or EQW00_RS05520 [WP_001830886.1] or HMPREF1387_RS08200 or EQW00_RS07735 [WP_002456557.1]

161. Lysophospholipase L2 (2-acylglycerophosphoethanolamine, n-C12:0) (LPLIPAL2E120), EC 3.1.1.5
   2-Acyl-sn-glycero-3-phosphoethanolamine (n-C12:0) + H2O -> laurate + sn-Glycero-3-phosphoethanolamine + H+  (cytosol)
   Genes: EQW00_RS07735 [WP_002456557.1] or HMPREF1387_RS08200 or EQW00_RS05520 [WP_001830886.1] or HMPREF1387_RS06055

162. Lysophospholipase L2 (2-acylglycerophosphoethanolamine, n-C14:0) (LPLIPAL2E140), EC 3.1.1.5
   2-Acyl-sn-glycero-3-phosphoethanolamine (n-C14:0) + H2O -> sn-Glycero-3-phosphoethanolamine + H+ + tetradecanoate (n-C14:0)  (cytosol)
   Genes: EQW00_RS07735 [WP_002456557.1] or EQW00_RS05520 [WP_001830886.1] or HMPREF1387_RS08200 or HMPREF1387_RS06055

163. Lysophospholipase L2 (2-acylglycerophosphoethanolamine, n-C14:1) (LPLIPAL2E141), EC 3.1.1.5
   2-Acyl-sn-glycero-3-phosphoethanolamine (n-C14:1) + H2O -> sn-Glycero-3-phosphoethanolamine + H+ + tetradecenoate (n-C14:1)  (cytosol)
   Genes: EQW00_RS07735 [WP_002456557.1] or HMPREF1387_RS06055 or EQW00_RS05520 [WP_001830886.1] or HMPREF1387_RS08200

164. Lysophospholipase L2 (2-acylglycerophosphoethanolamine, n-C16:0) (LPLIPAL2E160), EC 3.1.1.5
   2-Acyl-sn-glycero-3-phosphoethanolamine (n-C16:0) + H2O -> sn-Glycero-3-phosphoethanolamine + H+ + Hexadecanoate (n-C16:0)  (cytosol)
   Genes: HMPREF1387_RS06055 or HMPREF1387_RS08200 or EQW00_RS05520 [WP_001830886.1] or EQW00_RS07735 [WP_002456557.1]

165. Lysophospholipase L2 (2-acylglycerophosphoethanolamine, n-C16:1) (LPLIPAL2E161), EC 3.1.1.5
   2-Acyl-sn-glycero-3-phosphoethanolamine (n-C16:1) + H2O -> sn-Glycero-3-phosphoethanolamine + H+ + Hexadecenoate (n-C16:1)  (cytosol)
   Genes: HMPREF1387_RS06055 or EQW00_RS05520 [WP_001830886.1] or HMPREF1387_RS08200 or EQW00_RS07735 [WP_002456557.1]

166. Lysophospholipase L2 (2-acylglycerophosphoethanolamine, n-C18:0) (LPLIPAL2E180), EC 3.1.1.5
   2-Acyl-sn-glycero-3-phosphoethanolamine (n-C18:0) + H2O -> sn-Glycero-3-phosphoethanolamine + H+ + octadecanoate (n-C18:0)  (cytosol)
   Genes: HMPREF1387_RS08200 or EQW00_RS05520 [WP_001830886.1] or HMPREF1387_RS06055 or EQW00_RS07735 [WP_002456557.1]

167. Lysophospholipase L2 (2-acylglycerophosphoethanolamine, n-C18:1) (LPLIPAL2E181), EC 3.1.1.5
   2-Acyl-sn-glycero-3-phosphoethanolamine (n-C18:1) + H2O -> sn-Glycero-3-phosphoethanolamine + H+ + octadecenoate (n-C18:1)  (cytosol)
   Genes: EQW00_RS07735 [WP_002456557.1] or HMPREF1387_RS06055 or HMPREF1387_RS08200 or EQW00_RS05520 [WP_001830886.1]

168. Lysophospholipase L2 (2-acylglycerophosphoglycerol, n-C12:0) (LPLIPAL2G120), EC 3.1.1.5
   2-Acyl-sn-glycero-3-phosphoglycerol (n-C12:0) + H2O -> laurate + Glycerophosphoglycerol + H+  (cytosol)
   Genes: EQW00_RS07735 [WP_002456557.1] or EQW00_RS05520 [WP_001830886.1] or HMPREF1387_RS08200 or HMPREF1387_RS06055

169. Lysophospholipase L2 (2-acylglycerophosphoglycerol, n-C14:0) (LPLIPAL2G140), EC 3.1.1.5
   2-Acyl-sn-glycero-3-phosphoglycerol (n-C14:0) + H2O -> Glycerophosphoglycerol + H+ + tetradecanoate (n-C14:0)  (cytosol)
   Genes: HMPREF1387_RS06055 or HMPREF1387_RS08200 or EQW00_RS05520 [WP_001830886.1] or EQW00_RS07735 [WP_002456557.1]

170. Lysophospholipase L2 (2-acylglycerophosphoglycerol, n-C14:1) (LPLIPAL2G141), EC 3.1.1.5
   2-Acyl-sn-glycero-3-phosphoglycerol (n-C14:1) + H2O -> Glycerophosphoglycerol + H+ + tetradecenoate (n-C14:1)  (cytosol)
   Genes: HMPREF1387_RS06055 or HMPREF1387_RS08200 or EQW00_RS05520 [WP_001830886.1] or EQW00_RS07735 [WP_002456557.1]

171. Lysophospholipase L2 (2-acylglycerophosphoglycerol, n-C16:0) (LPLIPAL2G160), EC 3.1.1.5
   2-Acyl-sn-glycero-3-phosphoglycerol (n-C16:0) + H2O -> Glycerophosphoglycerol + H+ + Hexadecanoate (n-C16:0)  (cytosol)
   Genes: EQW00_RS07735 [WP_002456557.1] or EQW00_RS05520 [WP_001830886.1] or HMPREF1387_RS08200 or HMPREF1387_RS06055

172. Lysophospholipase L2 (2-acylglycerophosphoglycerol, n-C16:1) (LPLIPAL2G161), EC 3.1.1.5
   2-Acyl-sn-glycero-3-phosphoglycerol (n-C16:1) + H2O -> Glycerophosphoglycerol + H+ + Hexadecenoate (n-C16:1)  (cytosol)
   Genes: HMPREF1387_RS06055 or EQW00_RS05520 [WP_001830886.1] or HMPREF1387_RS08200 or EQW00_RS07735 [WP_002456557.1]

173. Lysophospholipase L2 (2-acylglycerophosphoglycerol, n-C18:0) (LPLIPAL2G180), EC 3.1.1.5
   2-Acyl-sn-glycero-3-phosphoglycerol (n-C18:0) + H2O -> Glycerophosphoglycerol + H+ + octadecanoate (n-C18:0)  (cytosol)
   Genes: EQW00_RS07735 [WP_002456557.1] or HMPREF1387_RS06055 or HMPREF1387_RS08200 or EQW00_RS05520 [WP_001830886.1]

174. Lysophospholipase L2 (2-acylglycerophosphoglycerol, n-C18:1) (LPLIPAL2G181), EC 3.1.1.5
   2-Acyl-sn-glycero-3-phosphoglycerol (n-C18:1) + H2O -> Glycerophosphoglycerol + H+ + octadecenoate (n-C18:1)  (cytosol)
   Genes: EQW00_RS05520 [WP_001830886.1] or HMPREF1387_RS08200 or HMPREF1387_RS06055 or EQW00_RS07735 [WP_002456557.1]